Pathway: Mismatch repair - Rhizobium sp. 32-5/1
KEGG pathway rhio03430
Organism: Rhizobium sp. 32-5/1 (Prokaryotes > Bacteria > Alphaproteobacteria > Rhizobium)
The steps and any description are KEGG's general ones. This genome's genes are matched to them by orthology.
Only part of this genome's gene assignments is listed here.
Class: Genetic Information Processing > Replication and repair

[Genes]
- dnaE (P6U16_03010): DNA polymerase III subunit alpha [K02337; EC 2.7.7.7]
- dnaN (P6U16_09810): DNA polymerase III subunit beta [K02338; EC 2.7.7.7]
- recJ (P6U16_01445): single-stranded-DNA-specific exonuclease [K07462; EC 3.1.-.-]
